# 2-Acyl-sn-glycero-3-phosphoglycerol (N-C18:0) metabolism (SMP0680471)

Organism: Campylobacter lari
Category: Metabolite Pathway / Metabolic
Propagated by homology from SMP0653541

## Summary
The metabolism of 1-Acyl-sn-glycero-3-phosphoethanolamine compounds represents a tightly coordinated sequence of biosynthetic and degradative processes that connect lipid metabolism with central carbon pathways such as glycolysis. The pathway typically begins with the formation of glycerol 3-phosphate, generated through the NADPH-dependent reduction of dihydroxyacetone phosphate (DHAP) by glycerol-3-phosphate dehydrogenase, linking the lipid pathway to glycolytic intermediates. This glycerol 3-phosphate then serves as a foundational scaffold for phospholipid biosynthesis. In the first acylation step, glycerol-3-phosphate acyltransferase transfers an acyl group from a corresponding acyl-CoA (such as lauroyl-, myristoyl-, or palmitoyl-CoA) to the sn-1 position, producing a lysophosphatidic acid (LysoPA) species. A second acyl chain, typically unsaturated, is added at the sn-2 position by 1-acylglycerol-3-phosphate O-acyltransferase, forming a fully acylated phosphatidic acid (PA). This PA is then activated by CDP-diglyceride synthetase using cytidine triphosphate (CTP) to yield CDP-diacylglycerol (CDP-DG), a key intermediate in the biosynthesis of phospholipids. Through the action of phosphatidylserine synthase, L-serine is incorporated to form phosphatidylserine (PS), which is subsequently decarboxylated by phosphatidylserine decarboxylase to produce phosphatidylethanolamine (PE). This PE can then undergo N-acylation of its ethanolamine headgroup, catalyzed by phospholipase A1, which transfers an additional acyl group (often saturated) from an acyl-CoA to form 1-Acyl-sn-glycero-3-phosphoethanolamine (N-acyl-PE). At this point, the N-acyl-PE molecule may function as a membrane-associated signaling or structural lipid. However, it can also be routed back into central metabolism. Glycerophosphoryl diester phosphodiesterase hydrolyzes the compound to yield 1-acyl-sn-glycerol 3-phosphate, ethanolamine, and a proton. The liberated ethanolamine is further catabolized by ethanolamine ammonia-lyase, which converts it into acetaldehyde and ammonia. Acetaldehyde is then oxidized by acetaldehyde dehydrogenase in the presence of NAD⁺ and Coenzyme A to form acetyl-CoA, a core metabolic intermediate that feeds directly into the TCA cycle or glycolysis via the acetyl-CoA.